Folate cytosolic in Homo sapiens
Subsystem of S1SBMLmodel (Benjamin-Reyes-S/MitoCore-curation-workflow), a genome-scale metabolic model of Homo sapiens. It holds 7 reactions and 5 genes.

reaction | equation | compartment | EC | gene rule | PMID
FOLR2 Folate + NADPH + H+ --> Dihydrofolate + NADP+ | NADPH + Folate -> NADP + Dihydrofolate | cytosol | 1.5.1.3 | DHFR | - Closed in the default model.
DHFR Dihydrofolate + NADPH + H+ --> Tetrahydrofolate + NADP+ | H + NADPH + Dihydrofolate -> NADP + Tetrahydrofolate | cytosol | 1.5.1.3 | DHFR | - Closed in the default model.
FTHFL Tetrahydrofolate + Formate + ATP --> ADP + Orthophosphate + 10-Formyltetrahydrofolate | ATP + Tetrahydrofolate + Formate -> 10-Formyltetrahydrofolate + ADP + Orthophosphate | cytosol | 6.3.4.3 | MTHFD1 | -
MTHFC 5,10-Methenyltetrahydrofolate + H2O --> 10-Formyltetrahydrofolate + H+ | H2O + 5,10-Methenyltetrahydrofolate <-> 10-Formyltetrahydrofolate + H | cytosol | 3.5.4.9 | MTHFD1 or MTHFD2L | -
FTHFDH 10-Formyltetrahydrofolate + NADP+ + H2O --> Tetrahydrofolate + CO2 + NADPH + H+ | 10-Formyltetrahydrofolate + H2O + NADP -> H + NADPH + CO2 + Tetrahydrofolate | cytosol | 1.5.1.6 | ALDH1L1 | -
MTHFD 5,10-Methylenetetrahydrofolate + NADP+ --> 5,10-Methenyltetrahydrofolate + NADPH | NADP + 5,10-Methylenetetrahydrofolate <-> NADPH + 5,10-Methenyltetrahydrofolate | cytosol | 1.5.1.5 | MTHFD1 | -
FTCD 5-Formiminotetrahydrofolate + H+ --> 5,10-Methenyltetrahydrofolate + Ammonia | 2 H + 5-Formiminotetrahydrofolate <-> Ammonia + 5,10-Methenyltetrahydrofolate | cytosol | 4.3.1.4 | FTCD | -